Styrene degradation in Propionibacterium propionicum (strain F0230a)
Subsystem of Path2Models BMID000000142675, a genome-scale metabolic model of Propionibacterium propionicum (strain F0230a). It holds 2 reactions and 1 gene.
The model assigns no subsystems; reactions are grouped by the KEGG pathway of their KEGG reaction, so a group may be only a fragment of its pathway. Arrows are two-way because the pipeline did not curate directions.

1. 2-phenylacetamide amidohydrolase (MNXR706_i), EC 3.5.1.4
   H(+) + H2O + 2-phenylacetamide ⇌ H(+) + NH4(+) + phenylacetate  (intracellular)
   Genes: HMPREF9154_1050

2. R05551 (MNXR55043_i), EC 3.5.1.4, 3.5.1.49
   H2O + acrylamide ⇌ acrylate + NH4(+)  (intracellular)
   Genes: HMPREF9154_1050